Cardiolipin Biosynthesis CL(16:0/18:1(11Z)/22:6(4Z,7Z,10Z,13Z,16Z,19Z)/22:6(4Z,7Z,10Z,13Z,16Z,19Z)) (SMP0077401, PW078417)

Organism: Bos taurus
Category: Metabolite Pathway / Metabolic
Propagated by homology from SMP0027204

Description:
Cardiolipin (CL) is an important component of the inner mitochondrial membrane where it constitutes about 20% of the total lipid composition. It is essential for the optimal function of numerous enzymes that are involved in mitochondrial energy metabolism. (Wikipedia) Cardiolipin biosynthesis occurs mainly in the mitochondria, but there also exists an alternative synthesis route for CDP-diacylglycerol that takes place in the endoplasmic reticulum. This second route may supplement this pathway. All membrane-localized enzymes are coloured dark green in the image. First, dihydroxyacetone phosphate (or glycerone phosphate) from glycolysis is used by the cytosolic enzyme glycerol-3-phosphate dehydrogenase [NAD(+)] to synthesize sn-glycerol 3-phosphate. Second, the mitochondrial outer membrane enzyme glycerol-3-phosphate acyltransferase esterifies an acyl-group to the sn-1 position of sn-glycerol 3-phosphate to form 1-acyl-sn-glycerol 3-phosphate (lysophosphatidic acid or LPA). Third, the enzyme 1-acyl-sn-glycerol-3-phosphate acyltransferase converts LPA into phosphatidic acid (PA or 1,2-diacyl-sn-glycerol 3-phosphate) by esterifying an acyl-group to the sn-2 position of the glycerol backbone. PA is then transferred to the inner mitochondrial membrane to continue cardiolipin synthesis. Fourth, magnesium-dependent phosphatidate cytidylyltransferase catalyzes the conversion of PA into CDP-diacylglycerol. Fifth, CDP-diacylglycerol--glycerol-3-phosphate 3-phosphatidyltransferase synthesizes phosphatidylglycerophosphate (PGP). Sixth, phosphatidylglycerophosphatase and protein-tyrosine phosphatase dephosphorylates PGP to form phosphatidylglycerol (PG). Last, cardiolipin synthase catalyzes the synthesis of cardiolipin by transferring a phosphatidyl group from a second CDP-diacylglycerol to PG. It requires a divalent metal cation cofactor.

Proteins:
Glycerol-3-phosphate dehydrogenase [NAD(+)], cytoplasmic (GPD1, Q5EA88); Phosphatidate cytidylyltransferase 2 (CDS2, A0JNC1); Dihydroxyacetone phosphate acyltransferase (GNPAT, A4IF87); CDP-diacylglycerol--glycerol-3-phosphate 3-phosphatidyltransferase, mitochondrial (PGS1, Q2KJ28); CRLS1 protein (CRLS1, A5PJS7); Protein tyrosine phosphatase, mitochondrial 1 (PTPMT1, Q2NKZ7); 1-acyl-sn-glycerol-3-phosphate acyltransferase delta (AGPAT4, Q5E9R2)

Metabolites:
CDP-DG(16:0/18:1(11Z)); CDP-DG(22:6(4Z,7Z,10Z,13Z,16Z,19Z)/22:6(4Z,7Z,10Z,13Z,16Z,19Z)); CL(16:0/18:1(11Z)/22:6(4Z,7Z,10Z,13Z,16Z,19Z)/22:6(4Z,7Z,10Z,13Z,16Z,19Z)); Coenzyme A; Cytidine monophosphate; Cytidine triphosphate; Dihydroxyacetone phosphate; Glycerol 3-phosphate; Hydrogen Ion; LPA(16:0/0:0); NAD; NADH; PA(16:0/18:1(11Z)); PG(16:0/18:1(11Z)); PGP(16:0/18:1(11Z)); Palmityl-CoA; Phosphate; Pyrophosphate; Water; cis-Vaccenoyl-CoA

Reactions:
1. NADH + Dihydroxyacetone phosphate + Hydrogen Ion => NAD + Glycerol 3-phosphate; catalysed by Glycerol-3-phosphate dehydrogenase [NAD(+)], cytoplasmic (GPD1)
2. Palmityl-CoA + Glycerol 3-phosphate => Coenzyme A + LPA(16:0/0:0); catalysed by Dihydroxyacetone phosphate acyltransferase (GNPAT)
3. LPA(16:0/0:0) + cis-Vaccenoyl-CoA => Coenzyme A + PA(16:0/18:1(11Z)); catalysed by 1-acyl-sn-glycerol-3-phosphate acyltransferase delta (AGPAT4)
4. Transport: PA(16:0/18:1(11Z)) [Mitochondrial Outer Membrane] => PA(16:0/18:1(11Z)) [Mitochondrial Inner Membrane]
5. Cytidine triphosphate + PA(16:0/18:1(11Z)) => CDP-DG(16:0/18:1(11Z)) + Pyrophosphate; catalysed by Phosphatidate cytidylyltransferase 2 (CDS2); EC 2.7.7.41
6. CDP-DG(16:0/18:1(11Z)) + Glycerol 3-phosphate => Cytidine monophosphate + PGP(16:0/18:1(11Z)); catalysed by CDP-diacylglycerol--glycerol-3-phosphate 3-phosphatidyltransferase, mitochondrial (PGS1); EC 2.7.8.5
7. Water + PGP(16:0/18:1(11Z)) => PG(16:0/18:1(11Z)) + Phosphate; catalysed by Protein tyrosine phosphatase, mitochondrial 1 (PTPMT1)
8. PG(16:0/18:1(11Z)) + CDP-DG(22:6(4Z,7Z,10Z,13Z,16Z,19Z)/22:6(4Z,7Z,10Z,13Z,16Z,19Z)) => Cytidine monophosphate + CL(16:0/18:1(11Z)/22:6(4Z,7Z,10Z,13Z,16Z,19Z)/22:6(4Z,7Z,10Z,13Z,16Z,19Z)); catalysed by CRLS1 protein (CRLS1)

Linked pathways:
Glycolysis via Dihydroxyacetone phosphate

References:
PMID 22409430, PMID 16305752, PMID 19393038